Microbial metabolism in diverse environments - Pseudomonas aeruginosa DK2 (part 2 of 3)
KEGG pathway pdk01120
Organism: Pseudomonas aeruginosa DK2 (Prokaryotes > Bacteria > other Gammaproteobacteria > Pseudomonas)
Derived from the reference map by orthology, which does not show that the pathway is active here.

Further reactions
* Acetyl-CoA <=> Malonyl-CoA. ATP + Acetyl-CoA + HCO3- <=> ADP + Orthophosphate + Malonyl-CoA (R00742, EC 6.4.1.2). Catalysed by acetyl-CoA carboxylase, biotin carboxylase subunit: PADK2_02485, PADK2_25725; acetyl-CoA carboxylase carboxyl transferase subunit alpha: PADK2_06145; acetyl-CoA carboxylase carboxyl transferase subunit beta: PADK2_08775; acetyl-CoA carboxylase biotin carboxyl carrier protein: PADK2_02480, PADK2_25720.
* 3-Hydroxypropionyl-CoA <=> Propenoyl-CoA. 3-Hydroxypropionyl-CoA <=> Propenoyl-CoA + H2O (R03045, EC 4.2.1.17). Catalysed by enoyl-CoA hydratase: PADK2_06385, PADK2_17565; 3-hydroxyacyl-CoA dehydrogenase / enoyl-CoA hydratase / 3-hydroxybutyryl-CoA epimerase: PADK2_17005; 3-hydroxyacyl-CoA dehydrogenase / enoyl-CoA hydratase / 3-hydroxybutyryl-CoA epimerase / enoyl-CoA isomerase: fadB.
* Propenoyl-CoA <=> Propanoyl-CoA. Propanoyl-CoA + NADP+ <=> Propenoyl-CoA + NADPH + H+ (R00919, EC 1.3.1.-). Catalysed by acrylyl-CoA reductase (NADPH): PADK2_16500.
* (R)-3-Hydroxybutanoyl-CoA <=> Crotonoyl-CoA. (R)-3-Hydroxybutanoyl-CoA <=> Crotonoyl-CoA + H2O (R03027, EC 4.2.1.55). Catalysed by 3-hydroxybutyryl-CoA dehydratase: PADK2_07775.
* Oxaloacetate + Acetyl-CoA <=> Citrate. Citrate + CoA <=> Acetyl-CoA + H2O + Oxaloacetate (R00351, EC 2.3.3.1, 2.3.3.5). Catalysed by citrate synthase: gltA (PADK2_17805); 2-methylcitrate synthase: PADK2_21705.
* Isocitrate <=> Oxalosuccinate. Isocitrate + NADP+ <=> Oxalosuccinate + NADPH + H+ (R01899, EC 1.1.1.42). Catalysed by isocitrate dehydrogenase: PADK2_11540, PADK2_11545.
* Oxalosuccinate <=> 2-Oxoglutarate. Oxalosuccinate <=> 2-Oxoglutarate + CO2 (R00268, EC 1.1.1.42). Catalysed by isocitrate dehydrogenase: PADK2_11540, PADK2_11545.
* 2-Oxoglutarate <=> L-Glutamate. L-Glutamate + NADP+ + H2O <=> 2-Oxoglutarate + Ammonia + NADPH + H+ (R00248, EC 1.4.1.13, 1.4.1.4). Catalysed by glutamate dehydrogenase (NADP+): PADK2_24370; glutamate synthase (NADPH) large chain: gltB (PADK2_26675); glutamate synthase (NADPH) small chain: gltD (PADK2_26670).
* Delta1-Piperideine-2-carboxylate <=> L-Pipecolate. L-Pipecolate + NADP+ <=> Delta1-Piperideine-2-carboxylate + NADPH + H+ (R02203, EC 1.5.1.21). Catalysed by delta1-piperideine-2-carboxylate reductase: PADK2_19390.
* L-Pipecolate <=> (S)-2,3,4,5-Tetrahydropyridine-2-carboxylate. (S)-2,3,4,5-Tetrahydropyridine-2-carboxylate <=> L-Pipecolate (R08414). Catalysed by L-pipecolate oxidase: PADK2_20545.
* L-2-Aminoadipate 6-semialdehyde <=> L-2-Aminoadipate (R13037). Catalysed by L-aminoadipate-semialdehyde dehydrogenase: PADK2_20550.
* 2-(1,2-Epoxy-1,2-dihydrophenyl)acetyl-CoA <=> 2-Oxepin-2(3H)-ylideneacetyl-CoA (R09837, EC 5.3.3.18). Catalysed by 2-(1,2-epoxy-1,2-dihydrophenyl)acetyl-CoA isomerase: PADK2_26390.
* 3-Oxo-5,6-dehydrosuberyl-CoA <=> 5-Carboxy-2-pentenoyl-CoA. 3-Oxo-5,6-dehydrosuberyl-CoA + CoA <=> 5-Carboxy-2-pentenoyl-CoA + Acetyl-CoA (R09839, EC 2.3.1.223). Catalysed by 2-(1,2-epoxy-1,2-dihydrophenyl)acetyl-CoA isomerase: PADK2_26390.
* 5-Carboxy-2-pentenoyl-CoA <=> (3S)-3-Hydroxyadipyl-CoA. 5-Carboxy-2-pentenoyl-CoA + H2O <=> (3S)-3-Hydroxyadipyl-CoA (R06942, EC 4.2.1.17). Catalysed by enoyl-CoA hydratase: PADK2_06385, PADK2_17565; 3-hydroxyacyl-CoA dehydrogenase / enoyl-CoA hydratase / 3-hydroxybutyryl-CoA epimerase: PADK2_17005; 3-hydroxyacyl-CoA dehydrogenase / enoyl-CoA hydratase / 3-hydroxybutyryl-CoA epimerase / enoyl-CoA isomerase: fadB.
* (3S)-3-Hydroxyadipyl-CoA <=> 3-Oxoadipyl-CoA. (3S)-3-Hydroxyadipyl-CoA + NAD+ <=> 3-Oxoadipyl-CoA + NADH + H+ (R06941, EC 1.1.1.157, 1.1.1.35). Catalysed by 3-hydroxybutyryl-CoA dehydrogenase: PADK2_06390, PADK2_17570; 3-hydroxyacyl-CoA dehydrogenase / enoyl-CoA hydratase / 3-hydroxybutyryl-CoA epimerase: PADK2_17005; 3-hydroxyacyl-CoA dehydrogenase / enoyl-CoA hydratase / 3-hydroxybutyryl-CoA epimerase / enoyl-CoA isomerase: fadB.
* 3-Oxoadipyl-CoA <=> Succinyl-CoA. Succinyl-CoA + Acetyl-CoA <=> CoA + 3-Oxoadipyl-CoA (R00829, EC 2.3.1.16, 2.3.1.174). Catalysed by acetyl-CoA acyltransferase: PADK2_06990, fadA, PADK2_09660; 3-oxoadipyl-CoA thiolase: PADK2_01125.
* Acetate <=> Acetyl-CoA. ATP + Acetate + CoA <=> AMP + Diphosphate + Acetyl-CoA (R00235, EC 6.2.1.1). Catalysed by acetyl-CoA synthetase: PADK2_12455, PADK2_21265, PADK2_25135.
* 10-Formyltetrahydrofolate <=> 5,10-Methenyltetrahydrofolate. 5,10-Methenyltetrahydrofolate + H2O <=> 10-Formyltetrahydrofolate + H+ (R01655, EC 3.5.4.9). Catalysed by methylenetetrahydrofolate dehydrogenase (NADP+) / methenyltetrahydrofolate cyclohydrolase: PADK2_16700.
* 5,10-Methenyltetrahydrofolate <=> 5,10-Methylenetetrahydrofolate. 5,10-Methylenetetrahydrofolate + NADP+ <=> 5,10-Methenyltetrahydrofolate + NADPH (R01220, EC 1.5.1.5). Catalysed by methylenetetrahydrofolate dehydrogenase (NADP+) / methenyltetrahydrofolate cyclohydrolase: PADK2_16700.
* 5,10-Methylenetetrahydrofolate <=> 5-Methyltetrahydrofolate. 5-Methyltetrahydrofolate + NAD+ <=> 5,10-Methylenetetrahydrofolate + NADH + H+ (R07168, EC 1.5.1.54). Catalysed by methylenetetrahydrofolate reductase (NADH): PADK2_02170.
* Nicotinate <=> 6-Hydroxynicotinate. Nicotinate + H2O + 2 Ferricytochrome <=> 6-Hydroxynicotinate + 2 Ferrocytochrome + 2 H+ (R09473, EC 1.17.2.1). Catalysed by nicotinate dehydrogenase subunit A: PADK2_17700; nicotinate dehydrogenase subunit B: PADK2_17705.
* 5-Carboxymethyl-2-hydroxymuconate <=> 5-Carboxy-2-oxohept-3-enedioate (R04379, EC 5.3.3.10). Catalysed by 5-carboxymethyl-2-hydroxymuconate isomerase: PADK2_15825.
* p-Cumate <=> cis-2,3-Dihydroxy-2,3-dihydro-p-cumate. p-Cumate + Oxygen + NADH + H+ <=> cis-2,3-Dihydroxy-2,3-dihydro-p-cumate + NAD+ (R05247, EC 1.14.12.25). Catalysed by p-cumate 2,3-dioxygenase subunit alpha: PADK2_15235; p-cumate 2,3-dioxygenase subunit beta: PADK2_15225.
* 3-Oxopropanoate <=> Acetyl-CoA. 3-Oxopropanoate + CoA + NAD+ <=> Acetyl-CoA + CO2 + NADH + H+ (R00705, EC 1.2.1.18, 1.2.1.27). Catalysed by malonate-semialdehyde dehydrogenase (acetylating) / methylmalonate-semialdehyde dehydrogenase: PADK2_00665, PADK2_06500, PADK2_21965.
* 3-Oxopropanoate <=> Acetyl-CoA. 3-Oxopropanoate + CoA + NADP+ <=> Acetyl-CoA + CO2 + NADPH + H+ (R00706, EC 1.2.1.18). Catalysed by malonate-semialdehyde dehydrogenase (acetylating) / methylmalonate-semialdehyde dehydrogenase: PADK2_00665, PADK2_06500, PADK2_21965.
* (S)-Malate <=> Pyruvate + CO2. (S)-Malate + NADP+ <=> Pyruvate + CO2 + NADPH + H+ (R00216, EC 1.1.1.40). Catalysed by malate dehydrogenase (oxaloacetate-decarboxylating)(NADP+): PADK2_26725.
* Nitrate <=> Nitrite. Nitrate + Hydroquinone <=> Nitrite + Quinone + H2O (R09497, EC 1.7.5.1). Catalysed by nitrate reductase / nitrite oxidoreductase, alpha subunit: PADK2_04960; nitrate reductase / nitrite oxidoreductase, beta subunit: PADK2_04965; nitrate reductase gamma subunit: PADK2_04975.
* Thiosulfate <=> Tetrathionate. 2 Thiosulfate + 2 Ferricytochrome c <=> Tetrathionate + 2 Ferrocytochrome c (R00029, EC 1.8.2.2). Catalysed by thiosulfate dehydrogenase: PADK2_12840, PADK2_24285.
* Acetaldehyde <=> Acetate. Acetaldehyde + NAD+ + H2O <=> Acetate + NADH + H+ (R00710, EC 1.2.1.3). Catalysed by aldehyde dehydrogenase (NAD+): PADK2_25985; alcohol / (R,R)-butanediol / aldehyde dehydrogenase: PADK2_15085.
* Acetate <=> Acetyl-CoA. ATP + Acetate + CoA <=> ADP + Acetyl-CoA + Orthophosphate (R00229, EC 6.2.1.13). Catalysed by acetate---CoA ligase (ADP-forming): PADK2_20610.
* Acetaldehyde <=> Acetate. Acetaldehyde + NADP+ + H2O <=> Acetate + NADPH + H+ (R00711, EC 1.2.1.-). Catalysed by aldehyde dehydrogenase: PADK2_04215, PADK2_15730.
* Glycolate <=> Glyoxylate. Glycolate + NADP+ <=> Glyoxylate + NADPH + H+ (R00465, EC 1.1.1.79). Catalysed by glyoxylate/hydroxypyruvate/2-ketogluconate reductase: PADK2_04845.
* Glycolate <=> Glyoxylate. Glycolate + Oxygen <=> Glyoxylate + Hydrogen peroxide (R00475, EC 1.1.3.15). Catalysed by glycolate dehydrogenase FAD-linked subunit: PADK2_28510; glycolate dehydrogenase FAD-binding subunit: glcE (PADK2_28505); glycolate dehydrogenase iron-sulfur subunit: glcF (PADK2_28500).
* Glycolate <=> Glyoxylate. Glycolate + Acceptor <=> Glyoxylate + Reduced acceptor (R00476, EC 1.1.99.14). Catalysed by glycolate dehydrogenase FAD-linked subunit: PADK2_28510; glycolate dehydrogenase FAD-binding subunit: glcE; glycolate dehydrogenase iron-sulfur subunit: glcF.
* Glycolate <=> Glyoxylate. Glycolate + NAD+ <=> Glyoxylate + NADH + H+ (R00717, EC 1.1.1.29). Catalysed by glycerate dehydrogenase: PADK2_24575.
* Succinate <=> Succinyl-CoA. Succinyl-CoA + Acetate <=> Acetyl-CoA + Succinate (R10343, EC 2.8.3.18). Catalysed by succinyl-CoA:acetate CoA-transferase: PADK2_28970.
* Fumarate + Acetoacetate <=> 4-Fumarylacetoacetate. Acetoacetate + Fumarate <=> 4-Fumarylacetoacetate + H2O (R01364, EC 3.7.1.2). Catalysed by fumarylacetoacetase: PADK2_15610.
* (S)-Malate <=> Glyoxylate. (S)-Malate + CoA <=> Acetyl-CoA + H2O + Glyoxylate (R00472, EC 2.3.3.9). Catalysed by malate synthase: PADK2_02425.
* Pyruvate <=> Phosphoenolpyruvate. ATP + Pyruvate <=> ADP + Phosphoenolpyruvate (R00200, EC 2.7.1.40). Catalysed by pyruvate kinase: PADK2_18230, PADK2_22560.
* Phosphonoacetaldehyde <=> Acetaldehyde. Phosphonoacetaldehyde + H2O <=> Acetaldehyde + Orthophosphate (R00747, EC 3.11.1.1). Catalysed by phosphonoacetaldehyde hydrolase: PADK2_19085.
* Pyruvate <=> Acetyl-CoA. Pyruvate + CoA + NAD+ <=> Acetyl-CoA + CO2 + NADH + H+ (R00209, EC 1.2.1.104). Catalysed by pyruvate dehydrogenase E1 component: aceE (PADK2_26570); dihydrolipoyl dehydrogenase: PADK2_14025, PADK2_17770, PADK2_25630; pyruvate dehydrogenase E2 component (dihydrolipoyllysine-residue acetyltransferase): PADK2_26575.
* Succinate semialdehyde <=> Succinate. Succinate semialdehyde + NAD+ + H2O <=> Succinate + NADH + H+ (R00713, EC 1.2.1.16). Catalysed by succinate-semialdehyde dehydrogenase / glutarate-semialdehyde dehydrogenase: gabD.
* Succinate semialdehyde <=> Succinate. Succinate semialdehyde + NADP+ + H2O <=> Succinate + NADPH + H+ (R00714, EC 1.2.1.16, 1.2.1.79). Catalysed by succinate-semialdehyde dehydrogenase / glutarate-semialdehyde dehydrogenase: gabD.
* (S)-3-Hydroxybutanoyl-CoA <=> Acetoacetyl-CoA. (S)-3-Hydroxybutanoyl-CoA + NADP+ <=> Acetoacetyl-CoA + NADPH + H+ (R01976, EC 1.1.1.157). Catalysed by 3-hydroxybutyryl-CoA dehydrogenase: PADK2_06390, PADK2_17570.
* 4-Methylcatechol <=> 3-Methyl-cis,cis-hexadienedioate. 4-Methylcatechol + Oxygen <=> 3-Methyl-cis,cis-hexadienedioate (R05299, EC 1.13.11.1). Catalysed by catechol 1,2-dioxygenase: PADK2_12710.
* 3-Methyl-cis,cis-hexadienedioate <=> 3-Methylmuconolactone (R09229, EC 5.5.1.1). Catalysed by muconate cycloisomerase: PADK2_12700.
* Adipyl-CoA <=> 5-Carboxy-2-pentenoyl-CoA. Adipyl-CoA + FAD <=> 5-Carboxy-2-pentenoyl-CoA + FADH2 (R06943, EC 1.3.99.-). Catalysed by acyl-CoA dehydrogenase: PADK2_17555.
* L-Glutamate <=> L-Glutamine. 2 L-Glutamate + NADP+ <=> L-Glutamine + 2-Oxoglutarate + NADPH + H+ (R00114, EC 1.4.1.13). Catalysed by glutamate synthase (NADPH) large chain: gltB; glutamate synthase (NADPH) small chain: gltD.
* L-Glutamate <=> 2-Oxoglutarate. L-Glutamate + NAD+ + H2O <=> 2-Oxoglutarate + Ammonia + NADH + H+ (R00243, EC 1.4.1.2). Catalysed by glutamate dehydrogenase: PADK2_08995.
* 2-Oxoglutarate <=> Succinyl-CoA. 2-Oxoglutarate + CoA + NAD+ <=> Succinyl-CoA + CO2 + NADH + H+ (R08549, EC 1.2.1.105). Catalysed by 2-oxoglutarate dehydrogenase E1 component: sucA (PADK2_17780); dihydrolipoyl dehydrogenase: PADK2_14025, PADK2_17770, PADK2_25630; 2-oxoglutarate dehydrogenase E2 component (dihydrolipoamide succinyltransferase): PADK2_17775.
* 4-Aminobutanoate <=> Succinate semialdehyde. 4-Aminobutanoate + 2-Oxoglutarate <=> Succinate semialdehyde + L-Glutamate (R01648, EC 2.6.1.19). Catalysed by 5-aminovalerate/4-aminobutyrate aminotransferase: PADK2_01320.
* L-Glutamate <=> L-Glutamyl-tRNA(Glu). tRNA(Glu) + L-Glutamate + ATP <=> L-Glutamyl-tRNA(Glu) + Diphosphate + AMP (R05578, EC 6.1.1.17). Catalysed by glutamyl-tRNA synthetase: gltX (PADK2_08660).
* L-Glutamyl-tRNA(Glu) <=> (S)-4-Amino-5-oxopentanoate. L-Glutamyl-tRNA(Glu) + NADPH + H+ <=> (S)-4-Amino-5-oxopentanoate + tRNA(Glu) + NADP+ (R04109, EC 1.2.1.70). Catalysed by glutamyl-tRNA reductase: hemA (PADK2_24785).
* (S)-4-Amino-5-oxopentanoate <=> 5-Aminolevulinate. 5-Aminolevulinate <=> (S)-4-Amino-5-oxopentanoate (R02272, EC 5.4.3.8). Catalysed by glutamate-1-semialdehyde 2,1-aminomutase: PADK2_03885, PADK2_04435, PADK2_29355.
* 5-Aminolevulinate <=> Porphobilinogen. 2 5-Aminolevulinate <=> Porphobilinogen + 2 H2O (R00036, EC 4.2.1.24). Catalysed by porphobilinogen synthase: PADK2_27740.
* Porphobilinogen <=> Hydroxymethylbilane. 4 Porphobilinogen + H2O <=> Hydroxymethylbilane + 4 Ammonia (R00084, EC 2.5.1.61). Catalysed by hydroxymethylbilane synthase: hemC (PADK2_27830).
* Hydroxymethylbilane <=> Uroporphyrinogen III. Hydroxymethylbilane <=> Uroporphyrinogen III + H2O (R03165, EC 4.2.1.75). Catalysed by uroporphyrinogen-III synthase: PADK2_27825.
* Uroporphyrinogen III <=> Precorrin 2. 2 S-Adenosyl-L-methionine + Uroporphyrinogen III <=> 2 S-Adenosyl-L-homocysteine + Precorrin 2 (R03194, EC 2.1.1.107). Catalysed by uroporphyrin-III C-methyltransferase / precorrin-2 dehydrogenase / sirohydrochlorin ferrochelatase: PADK2_11605; uroporphyrin-III C-methyltransferase: PADK2_02565, PADK2_16790; uroporphyrin-III C-methyltransferase: PADK2_27820.
* Precorrin 2 <=> Sirohydrochlorin. Precorrin 2 + NAD+ <=> Sirohydrochlorin + NADH + H+ (R03947, EC 1.3.1.76). Catalysed by uroporphyrin-III C-methyltransferase / precorrin-2 dehydrogenase / sirohydrochlorin ferrochelatase: PADK2_11605.
* Isocitrate <=> Glyoxylate. Isocitrate <=> Succinate + Glyoxylate (R00479, EC 4.1.3.1). Catalysed by isocitrate/methylisocitrate lyase: PADK2_11490.
* 3-Phospho-D-glycerate <=> 3-Phosphonooxypyruvate. 3-Phospho-D-glycerate + NAD+ <=> 3-Phosphonooxypyruvate + NADH + H+ (R01513, EC 1.1.1.95). Catalysed by D-3-phosphoglycerate dehydrogenase / 2-oxoglutarate reductase: PADK2_01575.
* D-Glyceraldehyde 3-phosphate <=> 3-Phospho-D-glycerate. D-Glyceraldehyde 3-phosphate + NADP+ + H2O <=> 3-Phospho-D-glycerate + NADPH + H+ (R01058, EC 1.2.1.9). Catalysed by glyceraldehyde-3-phosphate dehydrogenase (NADP+): PADK2_13655.
* D-Ribose 5-phosphate <=> 5-Phospho-alpha-D-ribose 1-diphosphate. ATP + D-Ribose 5-phosphate <=> AMP + 5-Phospho-alpha-D-ribose 1-diphosphate (R01049, EC 2.7.6.1). Catalysed by ribose-phosphate pyrophosphokinase: PADK2_24805.
* N6-Hydroxy-L-lysine <=> N6-Acetyl-N6-hydroxy-L-lysine. Acetyl-CoA + N6-Hydroxy-L-lysine <=> CoA + N6-Acetyl-N6-hydroxy-L-lysine (R03168, EC 2.3.1.102). Catalysed by acetyl CoA:N6-hydroxylysine acetyl transferase: PADK2_13085.
* L-Serine <=> O-Acetyl-L-serine. L-Serine + Acetyl-CoA <=> O-Acetyl-L-serine + CoA (R00586, EC 2.3.1.30). Catalysed by serine O-acetyltransferase: PADK2_05245.
* Hydrogen sulfide + O-Acetyl-L-serine <=> Acetate + L-Cysteine. O-Acetyl-L-serine + Hydrogen sulfide <=> L-Cysteine + Acetate (R00897, EC 2.5.1.47). Catalysed by cysteine synthase: PADK2_11105, PADK2_20375.
* L-Serine <=> 5,10-Methylenetetrahydromethanopterin. L-Serine + 5,6,7,8-Tetrahydromethanopterin <=> 5,10-Methylenetetrahydromethanopterin + Glycine + H2O (R09099, EC 2.1.2.1). Catalysed by glycine hydroxymethyltransferase: PADK2_12995, glyA.
* 2-Phospho-D-glycerate <=> 3-Phospho-D-glycerate (R01518, EC 5.4.2.12). Catalysed by 2,3-bisphosphoglycerate-independent phosphoglycerate mutase: PADK2_27150.
* 6-Phospho-D-gluconate <=> 6-Phospho-2-dehydro-D-gluconate. 6-Phospho-D-gluconate + NAD+ <=> 6-Phospho-2-dehydro-D-gluconate + NADH + H+ (R02032, EC 1.1.1.43). Catalysed by phosphogluconate 2-dehydrogenase: PADK2_13960.
* 6-Phospho-D-gluconate <=> 6-Phospho-2-dehydro-D-gluconate. 6-Phospho-D-gluconate + NADP+ <=> 6-Phospho-2-dehydro-D-gluconate + NADPH + H+ (R02034, EC 1.1.1.43). Catalysed by phosphogluconate 2-dehydrogenase: PADK2_13960.
* alpha-D-Glucose 6-phosphate <=> beta-D-Fructose 6-phosphate (R02740, EC 5.3.1.9). Catalysed by glucose-6-phosphate isomerase: pgi.
* Toluate <=> cis-1,2-Dihydroxy-4-methylcyclohexa-3,5-diene-1-carboxylate. Toluate + Oxygen + NADPH + H+ <=> cis-1,2-Dihydroxy-4-methylcyclohexa-3,5-diene-1-carboxylate + NADP+ (R05291, EC 1.14.12.-). Catalysed by benzoate/toluate 1,2-dioxygenase subunit alpha: PADK2_12655; benzoate/toluate 1,2-dioxygenase subunit beta: PADK2_12660; benzoate/toluate 1,2-dioxygenase reductase component: PADK2_12665.
* cis-1,2-Dihydroxy-4-methylcyclohexa-3,5-diene-1-carboxylate <=> 4-Methylcatechol. cis-1,2-Dihydroxy-4-methylcyclohexa-3,5-diene-1-carboxylate + NADP+ <=> 4-Methylcatechol + CO2 + NADPH + H+ (R05293, EC 1.3.1.67). Catalysed by dihydroxycyclohexadiene carboxylate dehydrogenase: benD.
* Homogentisate <=> 4-Maleylacetoacetate. Homogentisate + Oxygen <=> 4-Maleylacetoacetate (R02519, EC 1.13.11.5). Catalysed by homogentisate 1,2-dioxygenase: PADK2_15605.
* 4-Maleylacetoacetate <=> 4-Fumarylacetoacetate (R03181, EC 5.2.1.2). Catalysed by maleylacetoacetate isomerase: PADK2_12880, PADK2_15615.
* 2,5-Dihydroxybenzoate <=> Maleylpyruvate. 2,5-Dihydroxybenzoate + Oxygen <=> Maleylpyruvate (R02656, EC 1.13.11.4). Catalysed by gentisate 1,2-dioxygenase: PADK2_12895.
* 3-Fumarylpyruvate <=> Fumarate + Pyruvate. 3-Fumarylpyruvate + H2O <=> Fumarate + Pyruvate (R01085, EC 3.7.1.20). Catalysed by fumarylpyruvate hydrolase: PADK2_12890.
* 4-Hydroxybenzoate <=> Phenol. 4-Hydroxybenzoate <=> Phenol + CO2 (R01238, EC 4.1.1.61). Catalysed by flavin prenyltransferase: PADK2_04230.
* 3,4-Dihydroxybenzoate <=> 3-Carboxy-cis,cis-muconate. 3,4-Dihydroxybenzoate + Oxygen <=> 3-Carboxy-cis,cis-muconate (R01631, EC 1.13.11.3). Catalysed by protocatechuate 3,4-dioxygenase, alpha subunit: PADK2_00780; protocatechuate 3,4-dioxygenase, beta subunit: PADK2_00775.
* Formate <=> CO2. Formate + NAD+ <=> H+ + CO2 + NADH (R00519, EC 1.17.1.9). Catalysed by formate dehydrogenase major subunit: PADK2_25535, PADK2_25540; formate dehydrogenase iron-sulfur subunit: PADK2_25530; formate dehydrogenase subunit gamma: PADK2_25525.
* 4-Hydroxybenzoate <=> 3,4-Dihydroxybenzoate. 4-Hydroxybenzoate + Oxygen + NADPH + H+ <=> 3,4-Dihydroxybenzoate + NADP+ + H2O (R01298, EC 1.14.13.2). Catalysed by p-hydroxybenzoate 3-monooxygenase: PADK2_01225.
* 4-Hydroxybenzoate <=> 4-Hydroxybenzoyl-CoA. 4-Hydroxybenzoyl-CoA + H2O <=> 4-Hydroxybenzoate + CoA (R01301, EC 3.1.2.23). Catalysed by 4-hydroxybenzoyl-CoA thioesterase: PADK2_20850.
* Benzoate <=> (1R,6S)-1,6-Dihydroxycyclohexa-2,4-diene-1-carboxylate. Benzoate + NADPH + H+ + Oxygen <=> (1R,6S)-1,6-Dihydroxycyclohexa-2,4-diene-1-carboxylate + NADP+ (R05622, EC 1.14.12.10). Catalysed by benzoate/toluate 1,2-dioxygenase subunit alpha: PADK2_12655; benzoate/toluate 1,2-dioxygenase subunit beta: PADK2_12660; benzoate/toluate 1,2-dioxygenase reductase component: PADK2_12665.
* Formaldehyde <=> Formate. Formaldehyde + NAD+ + H2O <=> Formate + NADH + H+ (R00604, EC 1.2.1.46). Catalysed by glutathione-independent formaldehyde dehydrogenase: PADK2_28840.
* S-(Hydroxymethyl)glutathione <=> S-Formylglutathione. S-(Hydroxymethyl)glutathione + NAD+ <=> S-Formylglutathione + NADH + H+ (R06983, EC 1.1.1.284). Catalysed by S-(hydroxymethyl)glutathione dehydrogenase / alcohol dehydrogenase: PADK2_06195.
* S-Formylglutathione <=> Formate. S-Formylglutathione + H2O <=> Formate + Glutathione (R00527, EC 3.1.2.12). Catalysed by S-formylglutathione hydrolase: PADK2_06200.
* D-Gluconic acid <=> 6-Phospho-D-gluconate. ATP + D-Gluconic acid <=> ADP + 6-Phospho-D-gluconate (R01737, EC 2.7.1.12). Catalysed by gluconokinase: PADK2_13670.
* D-Gluconic acid <=> 2-Keto-D-gluconic acid. D-Gluconic acid + NADP+ <=> 2-Keto-D-gluconic acid + NADPH + H+ (R01739, EC 1.1.1.215). Catalysed by glyoxylate/hydroxypyruvate/2-ketogluconate reductase: PADK2_04845.
* 2-Keto-D-gluconic acid <=> 6-Phospho-2-dehydro-D-gluconate. ATP + 2-Keto-D-gluconic acid <=> ADP + 6-Phospho-2-dehydro-D-gluconate (R02658, EC 2.7.1.13). Catalysed by dehydrogluconokinase: PADK2_13970.
* D-Gluconic acid <=> 2-Keto-D-gluconic acid. D-Gluconic acid + FAD <=> 2-Keto-D-gluconic acid + FADH2 (R01741, EC 1.1.99.3). Catalysed by gluconate 2-dehydrogenase alpha chain: PADK2_13950; gluconate 2-dehydrogenase gamma chain: PADK2_13955; gluconate 2-dehydrogenase (acceptor) , cytochrome c subunit: PADK2_13945.
* L-Aspartate 4-semialdehyde <=> (2S,4S)-4-Hydroxy-2,3,4,5-tetrahydrodipicolinate. L-Aspartate 4-semialdehyde + Pyruvate <=> (2S,4S)-4-Hydroxy-2,3,4,5-tetrahydrodipicolinate + H2O (R10147, EC 4.3.3.7). Catalysed by 4-hydroxy-tetrahydrodipicolinate synthase: PADK2_01100, PADK2_03730, PADK2_16215, PADK2_20690.
* 3-Hydroxypimeloyl-CoA <=> 3-Oxopimeloyl-CoA. 3-Hydroxypimeloyl-CoA + NAD+ <=> 3-Oxopimeloyl-CoA + NADH + H+ (R05305, EC 1.1.1.35). Catalysed by 3-hydroxyacyl-CoA dehydrogenase / enoyl-CoA hydratase / 3-hydroxybutyryl-CoA epimerase: PADK2_17005; 3-hydroxyacyl-CoA dehydrogenase / enoyl-CoA hydratase / 3-hydroxybutyryl-CoA epimerase / enoyl-CoA isomerase: fadB.
* 3-Oxopimeloyl-CoA <=> Glutaryl-CoA. 3-Oxopimeloyl-CoA + CoA <=> Glutaryl-CoA + Acetyl-CoA (R05586, EC 2.3.1.16). Catalysed by acetyl-CoA acyltransferase: PADK2_06990, fadA, PADK2_09660.
* Xanthine <=> Urate. Xanthine + NAD+ + H2O <=> Urate + NADH + H+ (R02103, EC 1.17.1.4). Catalysed by xanthine dehydrogenase small subunit: PADK2_18105.
* 5-Hydroxyisourate <=> 5-Hydroxy-2-oxo-4-ureido-2,5-dihydro-1H-imidazole-5-carboxylate. 5-Hydroxyisourate + H2O <=> 5-Hydroxy-2-oxo-4-ureido-2,5-dihydro-1H-imidazole-5-carboxylate (R06601, EC 3.5.2.17). Catalysed by 5-hydroxyisourate hydrolase: PADK2_18130.
* (S)-Allantoin <=> Allantoate. (S)-Allantoin + H2O <=> Allantoate (R02425, EC 3.5.2.5). Catalysed by allantoinase: PADK2_18135.
* Allantoate <=> (S)-Ureidoglycolate + Urea. Allantoate + H2O <=> (S)-Ureidoglycolate + Urea (R02422, EC 3.5.3.4). Catalysed by allantoicase: PADK2_18145.
* Urea <=> HCO3- + Ammonia. Urea + 2 H2O <=> HCO3- + 2 Ammonia (R13420, EC 3.5.1.5). Catalysed by urease subunit alpha: ureC (PADK2_25830); urease subunit beta: ureB (PADK2_25825); urease subunit gamma: ureA (PADK2_25815).
* Ammonia <=> L-Glutamine. ATP + L-Glutamate + Ammonia <=> ADP + Orthophosphate + L-Glutamine (R00253, EC 6.3.1.2). Catalysed by glutamine synthetase: PADK2_01470, PADK2_01480, PADK2_07490, PADK2_15450, PADK2_17885, PADK2_27090, PADK2_29280, PADK2_29350.
* (S)-Ureidoglycine <=> (S)-Ureidoglycolate. (S)-Ureidoglycine + H2O <=> (S)-Ureidoglycolate + Ammonia (R05554, EC 3.5.3.26). Catalysed by (S)-ureidoglycine aminohydrolase: PADK2_19970.
* Acrylic acid <=> Acrylamide. Acrylic acid + Ammonia <=> Acrylamide + H2O (R05551, EC 3.5.1.4). Catalysed by amidase: amiE (PADK2_07440), PADK2_22125, PADK2_22625.
* 3'-Phosphoadenylyl sulfate <=> Adenylyl sulfate. 3'-Phosphoadenylyl sulfate + H2O <=> Adenylyl sulfate + Orthophosphate (R00508, EC 3.1.3.7). Catalysed by 3'(2'), 5'-bisphosphate nucleotidase: PADK2_27385.
* O-Succinyl-L-homoserine + Hydrogen sulfide <=> L-Homocysteine + Succinate (R01288, EC 2.5.1.-). Catalysed by O-succinylhomoserine sulfhydrylase: PADK2_08800.
* Hydrogen sulfide <=> Polysulfide. n Hydrogen sulfide + n Quinone <=> Polysulfide + n Hydroquinone (R10152, EC 1.8.5.4). Catalysed by sulfide:quinone oxidoreductase: PADK2_13545.
